Metabolic pathways - Mycobacterium tuberculosis CTRI-2 (part 8 of 8)
KEGG pathway mto01100
Organism: Mycobacterium tuberculosis CTRI-2 (Prokaryotes > Bacteria > Actinomycetota > Mycobacterium)
Projected from a reference pathway through KEGG orthologs, so not all of it need apply to this organism.

Further reactions
sn-Glycerol 3-phosphate <=> Glycerone phosphate. sn-Glycerol 3-phosphate + NAD+ <=> Glycerone phosphate + NADH + H+ (R00842, EC 1.1.1.94). Catalysed by glycerol-3-phosphate dehydrogenase (NAD(P)+): gpsA (MTCTRI2_0572), gpsA (MTCTRI2_3041).
sn-Glycerol 3-phosphate <=> Glycerone phosphate. sn-Glycerol 3-phosphate + NADP+ <=> Glycerone phosphate + NADPH + H+ (R00844, EC 1.1.1.94). Catalysed by glycerol-3-phosphate dehydrogenase (NAD(P)+): gpsA.
sn-Glycerol 3-phosphate <=> Glycerol. ATP + Glycerol <=> ADP + sn-Glycerol 3-phosphate (R00847, EC 2.7.1.30). Catalysed by glycerol kinase: glpK (MTCTRI2_3766).
sn-Glycerol 3-phosphate <=> Glycerone phosphate. sn-Glycerol 3-phosphate + FAD <=> Glycerone phosphate + FADH2 (R00848, EC 1.1.5.3). Catalysed by glycerol-3-phosphate dehydrogenase: glpD1 (MTCTRI2_2285), glpD2 (MTCTRI2_3369).
Acylglycerone phosphate <=> O-Alkylglycerone phosphate. Acylglycerone phosphate + Long-chain alcohol <=> O-Alkylglycerone phosphate + Long-chain acid anion (R04311, EC 2.5.1.26). Catalysed by alkyldihydroxyacetonephosphate synthase: MTCTRI2_2287, agpS (MTCTRI2_3170).
1,2-Diacyl-sn-glycerol <=> Phosphatidate. ATP + 1,2-Diacyl-sn-glycerol <=> ADP + Phosphatidate (R02240, EC 2.7.1.107). Catalysed by diacylglycerol kinase (ATP): MTCTRI2_2288.
N-Acetyl-D-glucosamine 6-phosphate <=> D-Glucosamine 6-phosphate. N-Acetyl-D-glucosamine 6-phosphate + H2O <=> D-Glucosamine 6-phosphate + Acetate (R02059, EC 3.5.1.25). Catalysed by N-acetylglucosamine-6-phosphate deacetylase: nagA (MTCTRI2_3405).
cis-4-Hydroxy-D-proline <=> 1-Pyrroline-4-hydroxy-2-carboxylate. cis-4-Hydroxy-D-proline + Oxygen <=> 1-Pyrroline-4-hydroxy-2-carboxylate + Hydrogen peroxide (R04221, EC 1.4.3.3). Catalysed by D-amino-acid oxidase: aao.
CDP-diacylglycerol <=> Phosphatidylglycerophosphate. CDP-diacylglycerol + sn-Glycerol 3-phosphate <=> CMP + Phosphatidylglycerophosphate (R01801, EC 2.7.8.5). Catalysed by CDP-diacylglycerol---glycerol-3-phosphate 3-phosphatidyltransferase: pgsA3 (MTCTRI2_2799).
CDP-diacylglycerol + Phosphatidylglycerol <=> Cardiolipin. Phosphatidylglycerol + CDP-diacylglycerol <=> Cardiolipin + CMP (R02030, EC 2.7.8.41). Catalysed by cardiolipin synthase (CMP-forming): pgsA2 (MTCTRI2_1854).
D-Glucose 6-phosphate <=> D-Glucose. ATP + D-Glucose <=> ADP + D-Glucose 6-phosphate (R00299, EC 2.7.1.2). Catalysed by glucokinase: MTCTRI2_0666.
D-Glucose 6-phosphate <=> D-Fructose 6-phosphate (R00771, EC 5.3.1.9). Catalysed by glucose-6-phosphate isomerase: pgi.
D-Glucose 6-phosphate <=> 1D-myo-Inositol 3-phosphate (R07324, EC 5.5.1.4). Catalysed by myo-inositol-1-phosphate synthase: ino1 (MTCTRI2_0048).
D-Ornithine <=> 5-Amino-2-oxopentanoic acid. D-Ornithine + H2O + Oxygen <=> 5-Amino-2-oxopentanoic acid + Ammonia + Hydrogen peroxide (R02457, EC 1.4.3.3). Catalysed by D-amino-acid oxidase: aao.
Glutathione <=> Cys-Gly. Glutathione + H2O <=> Cys-Gly + L-Glutamate (R00494, EC 3.4.19.13). Catalysed by gamma-glutamyltranspeptidase / glutathione hydrolase: ggtA (MTCTRI2_0792), ggtB (MTCTRI2_2437).
Cys-Gly <=> Glycine + L-Cysteine. Cys-Gly + H2O <=> L-Cysteine + Glycine (R00899, EC 3.4.11.1, 3.4.11.2). Catalysed by leucyl aminopeptidase: pepB (MTCTRI2_2248); aminopeptidase N: pepN (MTCTRI2_2514).
Glutathione <=> (5-L-Glutamyl)-L-amino acid. Glutathione + L-Amino acid <=> Cys-Gly + (5-L-Glutamyl)-L-amino acid (R01262, EC 2.3.2.2). Catalysed by gamma-glutamyltranspeptidase / glutathione hydrolase: ggtA, ggtB.
R-S-Glutathione <=> R-S-Cysteinylglycine. R-S-Glutathione + H2O <=> R-S-Cysteinylglycine + L-Glutamate (R03916, EC 2.3.2.2). Catalysed by gamma-glutamyltranspeptidase / glutathione hydrolase: ggtA, ggtB.
R-S-Cysteinylglycine <=> S-Substituted L-cysteine. R-S-Cysteinylglycine + H2O <=> S-Substituted L-cysteine + Glycine (R04951, EC 3.4.11.1, 3.4.11.2). Catalysed by leucyl aminopeptidase: pepB; aminopeptidase N: pepN.
L-Fuculose 1-phosphate <=> Glycerone phosphate. L-Fuculose 1-phosphate <=> Glycerone phosphate + (S)-Lactaldehyde (R02262, EC 4.1.2.17). Catalysed by L-fuculose-phosphate aldolase: fucA.
Nitroalkane <=> Nitrite. Ethylnitronate + Oxygen + Reduced FMN <=> Acetaldehyde + Nitrite + FMN + H2O (R00025, EC 1.13.12.16). Catalysed by nitronate monooxygenase: MTCTRI2_0024, MTCTRI2_2834.
Peptide <=> L-Proline. Peptide + H2O <=> L-Proline + Peptide (R00135, EC 3.4.11.5). Catalysed by proline iminopeptidase: pip (MTCTRI2_0863).
L-Asparagine <=> L-Aspartate. L-Asparagine + H2O <=> L-Aspartate + Ammonia (R00485, EC 3.5.1.1). Catalysed by L-asparaginase: ansA (MTCTRI2_1581).
L-Asparagine <=> L-Aspartate. ATP + L-Aspartate + L-Glutamine + H2O <=> AMP + Diphosphate + L-Asparagine + L-Glutamate (R00578, EC 6.3.5.4). Catalysed by asparagine synthase (glutamine-hydrolysing): asnB (MTCTRI2_2236).
ITP <=> IMP. ITP + H2O <=> IMP + Diphosphate (R00720, EC 3.6.1.66). Catalysed by XTP/dITP diphosphohydrolase: MTCTRI2_1378; nucleoside triphosphate diphosphatase: MTCTRI2_1047.
ITP <=> IDP. ATP + IDP <=> ADP + ITP (R00722, EC 2.7.4.6). Catalysed by nucleoside-diphosphate kinase: ndk.
Ethanol <=> Acetaldehyde. Ethanol + NADP+ <=> Acetaldehyde + NADPH + H+ (R00746, EC 1.1.1.2). Catalysed by alcohol dehydrogenase (NADP+): adhC (MTCTRI2_3108).
Ethanol <=> Acetaldehyde. Ethanol + NAD+ <=> Acetaldehyde + NADH + H+ (R00754, EC 1.1.1.1). Catalysed by alcohol dehydrogenase: adh; S-(hydroxymethyl)glutathione dehydrogenase / alcohol dehydrogenase: adhB; alcohol dehydrogenase, propanol-preferring: adhA.
D-Ribose <=> D-Ribose 5-phosphate. ATP + D-Ribose <=> ADP + D-Ribose 5-phosphate (R01051, EC 2.7.1.15). Catalysed by ribokinase: rbsK (MTCTRI2_2480).
Butanal <=> Butanoyl-CoA. Butanal + CoA + NAD+ <=> Butanoyl-CoA + NADH + H+ (R01172, EC 1.2.1.10). Catalysed by acetaldehyde dehydrogenase: MTCTRI2_3599.
O-Acetyl-L-homoserine <=> L-Homocysteine. O-Acetyl-L-homoserine + Hydrogen sulfide <=> L-Homocysteine + Acetate (R01287, EC 2.5.1.49). Catalysed by O-acetylhomoserine (thiol)-lyase: metC.
Cob(I)alamin <=> Cobamide coenzyme. ATP + Cob(I)alamin <=> Triphosphate + Cobamide coenzyme (R01492, EC 2.5.1.17). Catalysed by cob(I)alamin adenosyltransferase: MTCTRI2_1347; cob(I)alamin adenosyltransferase: cobO.
Pyridoxal <=> Pyridoxamine. Pyridoxamine + H2O + Oxygen <=> Pyridoxal + Ammonia + Hydrogen peroxide (R01710, EC 1.4.3.5). Catalysed by pyridoxamine 5'-phosphate oxidase: pdxH.
Pyridoxal <=> Pyridoxine. Pyridoxine + Oxygen <=> Pyridoxal + Hydrogen peroxide (R01711, EC 1.4.3.5). Catalysed by pyridoxamine 5'-phosphate oxidase: pdxH.
(R)-S-Lactoylglutathione <=> (R)-Lactate. (R)-S-Lactoylglutathione + H2O <=> Glutathione + (R)-Lactate (R01736, EC 3.1.2.6). Catalysed by hydroxyacylglutathione hydrolase: MTCTRI2_2629.
O-Acetyl-L-homoserine <=> L-Homoserine. Acetyl-CoA + L-Homoserine <=> CoA + O-Acetyl-L-homoserine (R01776, EC 2.3.1.31). Catalysed by homoserine O-acetyltransferase/O-succinyltransferase: metX.
O-Acetyl-L-homoserine <=> L-Homocysteine. O-Acetyl-L-homoserine + Thiosulfate + Thioredoxin + H+ <=> L-Homocysteine + Sulfite + Thioredoxin disulfide + Acetate (R02026). Catalysed by cystathionine gamma-synthase: metB; O-acetylhomoserine (thiol)-lyase: metC.
Imidazole-4-acetaldehyde <=> Imidazole-4-acetate. Imidazole-4-acetaldehyde + NAD+ + H2O <=> Imidazole-4-acetate + NADH + H+ (R04065, EC 1.2.1.3). Catalysed by aldehyde dehydrogenase (NAD+): MTCTRI2_0151, MTCTRI2_0227, aldA.
N-Methylhistamine <=> Methylimidazole acetaldehyde. N-Methylhistamine + H2O + Oxygen <=> Methylimidazole acetaldehyde + Ammonia + Hydrogen peroxide (R04674, EC 1.4.3.4). Catalysed by monoamine oxidase: aofH.
Nicotinamide-beta-riboside <=> Nicotinamide. Nicotinamide-beta-riboside + Orthophosphate <=> Nicotinamide + alpha-D-Ribose 1-phosphate (R02294, EC 2.4.2.1). Catalysed by purine-nucleoside phosphorylase: deoD.
Nicotinamide D-ribonucleotide <=> NAD+. NAD+ + H2O <=> AMP + Nicotinamide D-ribonucleotide (R00103, EC 3.6.1.22, 3.6.1.9). Catalysed by NAD+ diphosphatase: nudC; nucleoside triphosphate diphosphatase: MTCTRI2_1047.
Nicotinamide D-ribonucleotide <=> NAD+. ATP + Nicotinamide D-ribonucleotide <=> Diphosphate + NAD+ (R00137, EC 2.7.7.1, 2.7.7.18). Catalysed by nicotinate-nucleotide adenylyltransferase: nadD; HTH-type transcriptional regulator, transcriptional repressor of NAD biosynthesis genes: nadR.
Nicotinamide-beta-riboside <=> Nicotinamide D-ribonucleotide. ATP + Nicotinamide-beta-riboside <=> ADP + Nicotinamide D-ribonucleotide (R02324, EC 2.7.1.22). Catalysed by HTH-type transcriptional regulator, transcriptional repressor of NAD biosynthesis genes: nadR.
Deoxycytidine <=> Deoxyuridine. Deoxycytidine + H2O <=> Deoxyuridine + Ammonia (R02485, EC 3.5.4.5). Catalysed by cytidine deaminase: cdd.
Deoxyuridine <=> Uracil. Deoxyuridine + Orthophosphate <=> Uracil + 2-Deoxy-D-ribose 1-phosphate (R02484, EC 2.4.2.4, 2.4.2.1). Catalysed by thymidine phosphorylase: deoA; purine-nucleoside phosphorylase: deoD.
beta-D-Fructose 6-phosphate <=> alpha-D-Glucose 6-phosphate. alpha-D-Glucose 6-phosphate <=> beta-D-Fructose 6-phosphate (R02740, EC 5.3.1.9). Catalysed by glucose-6-phosphate isomerase: pgi.
2-Deoxy-D-ribose 5-phosphate <=> D-Glyceraldehyde 3-phosphate. 2-Deoxy-D-ribose 5-phosphate <=> D-Glyceraldehyde 3-phosphate + Acetaldehyde (R01066, EC 4.1.2.4). Catalysed by deoxyribose-phosphate aldolase: deoC (MTCTRI2_0483).
2-Deoxy-D-ribose 5-phosphate <=> Deoxyribose. 2-Deoxy-D-ribose 5-phosphate + ADP <=> Deoxyribose + ATP (R02750, EC 2.7.1.15). Catalysed by ribokinase: rbsK.
3-Oxoacyl-[acyl-carrier protein] <=> (3R)-3-Hydroxyacyl-[acyl-carrier protein]. (3R)-3-Hydroxyacyl-[acyl-carrier protein] + NADP+ <=> 3-Oxoacyl-[acyl-carrier protein] + NADPH + H+ (R02767, EC 1.1.1.100). Catalysed by 3-oxoacyl-[acyl-carrier protein] reductase: fabG, MTCTRI2_3623.
UDP-N-acetylmuramoyl-L-alanine <=> UDP-N-acetylmuramoyl-L-alanyl-D-glutamate. ATP + UDP-N-acetylmuramoyl-L-alanine + D-Glutamate <=> ADP + Orthophosphate + UDP-N-acetylmuramoyl-L-alanyl-D-glutamate (R02783, EC 6.3.2.9). Catalysed by UDP-N-acetylmuramoylalanine--D-glutamate ligase: murD (MTCTRI2_2191).
UDP-N-acetylmuramoyl-L-alanyl-gamma-D-glutamyl-L-lysine <=> UDPMurNAc(oyl-L-Ala-D-gamma-Glu-L-Lys-D-Ala-D-Ala). ATP + UDP-N-acetylmuramoyl-L-alanyl-gamma-D-glutamyl-L-lysine + D-Alanyl-D-alanine <=> ADP + Orthophosphate + UDPMurNAc(oyl-L-Ala-D-gamma-Glu-L-Lys-D-Ala-D-Ala) (R04573, EC 6.3.2.10). Catalysed by UDP-N-acetylmuramoyl-tripeptide--D-alanyl-D-alanine ligase: murF.
UDPMurNAc(oyl-L-Ala-D-gamma-Glu-L-Lys-D-Ala-D-Ala) <=> MurAc(oyl-L-Ala-D-gamma-Glu-L-Lys-D-Ala-D-Ala)-diphospho-undecaprenol. UDPMurNAc(oyl-L-Ala-D-gamma-Glu-L-Lys-D-Ala-D-Ala) + di-trans,poly-cis-Undecaprenyl phosphate <=> UMP + MurAc(oyl-L-Ala-D-gamma-Glu-L-Lys-D-Ala-D-Ala)-diphospho-undecaprenol (R05629, EC 2.7.8.13). Catalysed by phospho-N-acetylmuramoyl-pentapeptide-transferase: mraY.
MurAc(oyl-L-Ala-D-gamma-Glu-L-Lys-D-Ala-D-Ala)-diphospho-undecaprenol <=> Undecaprenyl-diphospho-N-acetylmuramoyl-(N-acetylglucosamine)-L-alanyl-gamma-D-glutamyl-L-lysyl-D-alanyl-D-alanine. MurAc(oyl-L-Ala-D-gamma-Glu-L-Lys-D-Ala-D-Ala)-diphospho-undecaprenol + UDP-N-acetyl-alpha-D-glucosamine <=> Undecaprenyl-diphospho-N-acetylmuramoyl-(N-acetylglucosamine)-L-alanyl-gamma-D-glutamyl-L-lysyl-D-alanyl-D-alanine + UDP (R05662, EC 2.4.1.227). Catalysed by UDP-N-acetylglucosamine--N-acetylmuramyl-(pentapeptide) pyrophosphoryl-undecaprenol N-acetylglucosamine transferase: murG.
Undecaprenyl-diphospho-N-acetylmuramoyl-(N-acetylglucosamine)-L-alanyl-gamma-D-glutamyl-L-lysyl-D-alanyl-D-alanine <=> Undecaprenyl-diphospho-N-acetylmuramoyl-(N-acetylglucosamine)-L-alanyl-D-isoglutaminyl-L-lysyl-D-alanyl-D-alanine. ATP + Undecaprenyl-diphospho-N-acetylmuramoyl-(N-acetylglucosamine)-L-alanyl-gamma-D-glutamyl-L-lysyl-D-alanyl-D-alanine + Ammonia <=> ADP + Orthophosphate + Undecaprenyl-diphospho-N-acetylmuramoyl-(N-acetylglucosamine)-L-alanyl-D-isoglutaminyl-L-lysyl-D-alanyl-D-alanine (R05030, EC 6.3.5.13). Catalysed by lipid II isoglutaminyl synthase (glutamine-hydrolysing): cobQ2 (MTCTRI2_3784); lipid II isoglutaminyl synthase (glutamine-hydrolysing): MTCTRI2_3783.
XTP <=> Xanthosine 5'-phosphate. XTP + H2O <=> Xanthosine 5'-phosphate + Diphosphate (R02720, EC 3.6.1.66). Catalysed by XTP/dITP diphosphohydrolase: MTCTRI2_1378.
5-Hydroxyindoleacetaldehyde <=> Serotonin. Serotonin + H2O + Oxygen <=> 5-Hydroxyindoleacetaldehyde + Ammonia + Hydrogen peroxide (R02908, EC 1.4.3.4). Catalysed by monoamine oxidase: aofH.
Pantetheine <=> Pantetheine 4'-phosphate. ATP + Pantetheine <=> ADP + Pantetheine 4'-phosphate (R02971, EC 2.7.1.33). Catalysed by type I pantothenate kinase: coaA; type III pantothenate kinase: MTCTRI2_3665.
UDP-N-acetylmuramoyl-L-alanine <=> UDP-N-acetylmuramate. ATP + UDP-N-acetylmuramate + L-Alanine <=> ADP + Orthophosphate + UDP-N-acetylmuramoyl-L-alanine (R03193, EC 6.3.2.8). Catalysed by UDP-N-acetylmuramate--alanine ligase: murC (MTCTRI2_2188).
O-Acetyl-L-homoserine <=> L-Cystathionine. O-Acetyl-L-homoserine + L-Cysteine <=> L-Cystathionine + Acetate (R03217, EC 2.5.1.48). Catalysed by cystathionine gamma-synthase: metB.
4-Trimethylammoniobutanal <=> 4-Trimethylammoniobutanoate. 4-Trimethylammoniobutanal + NAD+ + H2O <=> 4-Trimethylammoniobutanoate + NADH + H+ (R03283, EC 1.2.1.3). Catalysed by aldehyde dehydrogenase (NAD+): MTCTRI2_0151, MTCTRI2_0227, aldA.
2-Carboxy-2,5-dihydro-5-oxofuran-2-acetate <=> 2-Oxo-2,3-dihydrofuran-5-acetate. 2-Carboxy-2,5-dihydro-5-oxofuran-2-acetate <=> 2-Oxo-2,3-dihydrofuran-5-acetate + CO2 (R03470, EC 4.1.1.44). Catalysed by 4-carboxymuconolactone decarboxylase: MTCTRI2_0790.
Carbamate <=> Carbamoyl phosphate. ATP + Carbamate <=> ADP + Carbamoyl phosphate (R01395, EC 6.3.5.5). Catalysed by carbamoyl-phosphate synthase large subunit: carB; carbamoyl-phosphate synthase small subunit: carA.
D-Allose 6-phosphate <=> D-Allulose 6-phosphate (R09030, EC 5.3.1.6). Catalysed by ribose 5-phosphate isomerase B: MTCTRI2_2512.
L-Selenocysteine <=> L-Alanine + Hydrogen selenide. L-Selenocysteine + Reduced acceptor <=> Hydrogen selenide + L-Alanine + Acceptor (R03599, EC 4.4.1.16). Catalysed by cysteine desulfurase / selenocysteine lyase: csd (MTCTRI2_1501).
Aminoacetone <=> Methylglyoxal. Aminoacetone + H2O + Oxygen <=> Methylglyoxal + Ammonia + Hydrogen peroxide (R02529, EC 1.4.3.4). Catalysed by monoamine oxidase: aofH.
Glutaminyl-tRNA <=> L-Glutamyl-tRNA(Gln). Glutaminyl-tRNA + L-Glutamate + Orthophosphate + ADP <=> L-Glutamyl-tRNA(Gln) + L-Glutamine + ATP + H2O (R03905, EC 6.3.5.7). Catalysed by aspartyl-tRNA(Asn)/glutamyl-tRNA(Gln) amidotransferase subunit A: gatA (MTCTRI2_3073); aspartyl-tRNA(Asn)/glutamyl-tRNA(Gln) amidotransferase subunit B: gatB (MTCTRI2_3071); aspartyl-tRNA(Asn)/glutamyl-tRNA(Gln) amidotransferase subunit C: gatC (MTCTRI2_3074).
3-Hydroxyisovaleryl-CoA <=> 3-Methylcrotonyl-CoA. 3-Hydroxyisovaleryl-CoA <=> 3-Methylcrotonyl-CoA + H2O (R04137, EC 4.2.1.17). Catalysed by enoyl-CoA hydratase: echA8, echA12, echA14, echA17; 3-hydroxyacyl-CoA dehydrogenase / enoyl-CoA hydratase / 3-hydroxybutyryl-CoA epimerase: fadB.
(2S,3S)-3-Hydroxy-2-methylbutanoyl-CoA <=> 2-Methylacetoacetyl-CoA. (2S,3S)-3-Hydroxy-2-methylbutanoyl-CoA + NAD+ <=> 2-Methylacetoacetyl-CoA + NADH + H+ (R04203, EC 1.1.1.35). Catalysed by 3-hydroxyacyl-CoA dehydrogenase / enoyl-CoA hydratase / 3-hydroxybutyryl-CoA epimerase: fadB.
(2S,3S)-3-Hydroxy-2-methylbutanoyl-CoA <=> 2-Methylbut-2-enoyl-CoA. (2S,3S)-3-Hydroxy-2-methylbutanoyl-CoA <=> 2-Methylbut-2-enoyl-CoA + H2O (R04204, EC 4.2.1.17). Catalysed by enoyl-CoA hydratase: echA8, echA12, echA14, echA17; 3-hydroxyacyl-CoA dehydrogenase / enoyl-CoA hydratase / 3-hydroxybutyryl-CoA epimerase: fadB.
2-Methylbut-2-enoyl-CoA <=> (S)-2-Methylbutanoyl-CoA. (S)-2-Methylbutanoyl-CoA + Acceptor <=> 2-Methylbut-2-enoyl-CoA + Reduced acceptor (R03172, EC 1.3.8.5, 1.3.8.7). Catalysed by acyl-CoA dehydrogenase: fadE1, fadE2, fadE4, fadE13, fadE23; short-chain 2-methylacyl-CoA dehydrogenase: fadE19.
O-1-Alk-1-enyl-2-acyl-sn-glycero-3-phosphoethanolamine <=> 1-Alkenyl-2-acylglycerol. O-1-Alk-1-enyl-2-acyl-sn-glycero-3-phosphoethanolamine + H2O <=> 1-Alkenyl-2-acylglycerol + Ethanolamine phosphate (R07381, EC 3.1.4.3). Catalysed by phospholipase C: plcC, plcB.
Cortolone <=> Tetrahydrocortisone. Cortolone + NAD+ <=> Tetrahydrocortisone + NADH + H+ (R04831, EC 1.1.1.53). Catalysed by 3alpha(or 20beta)-hydroxysteroid dehydrogenase: fabG3 (MTCTRI2_2036).
Cortol <=> Urocortisol. Cortol + NAD+ <=> Urocortisol + NADH + H+ (R04834, EC 1.1.1.53). Catalysed by 3alpha(or 20beta)-hydroxysteroid dehydrogenase: fabG3.
Pregnanediol <=> Pregnanolone. Pregnanediol + NAD+ <=> Pregnanolone + NADH + H+ (R04847, EC 1.1.1.53). Catalysed by 3alpha(or 20beta)-hydroxysteroid dehydrogenase: fabG3.
Phenylpropanoate <=> cis-3-(Carboxy-ethyl)-3,5-cyclo-hexadiene-1,2-diol. Phenylpropanoate + Oxygen + NADH + H+ <=> cis-3-(Carboxy-ethyl)-3,5-cyclo-hexadiene-1,2-diol + NAD+ (R06782, EC 1.14.12.19). Catalysed by 3-phenylpropionate/trans-cinnamate dioxygenase ferredoxin reductase component: MTCTRI2_1901.
5-Hydroxyindoleacetaldehyde <=> 5-Hydroxyindoleacetate. 5-Hydroxyindoleacetaldehyde + NAD+ + H2O <=> 5-Hydroxyindoleacetate + H+ + NADH (R04903, EC 1.2.1.3). Catalysed by aldehyde dehydrogenase (NAD+): MTCTRI2_0151, MTCTRI2_0227, aldA.
5-Hydroxykynurenamine <=> 4,6-Dihydroxyquinoline. 5-Hydroxykynurenamine + H2O + Oxygen <=> 4,6-Dihydroxyquinoline + Ammonia + Hydrogen peroxide + H2O (R04908, EC 1.4.3.4). Catalysed by monoamine oxidase: aofH.
L-Selenocysteine <=> L-Selenocystathionine. O-Phosphorylhomoserine + L-Selenocysteine <=> L-Selenocystathionine + Orthophosphate (R04944, EC 2.5.1.48). Catalysed by cystathionine gamma-synthase: metB.
L-Selenocystathionine <=> Selenohomocysteine. L-Selenocystathionine + H2O <=> Selenohomocysteine + Ammonia + Pyruvate (R04941, EC 4.4.1.13). Catalysed by cysteine-S-conjugate beta-lyase: MTCTRI2_0077, MTCTRI2_2329.
Selenohomocysteine <=> L-Selenomethionine. Selenohomocysteine + 5-Methyltetrahydropteroyltri-L-glutamate <=> L-Selenomethionine + Tetrahydropteroyltri-L-glutamate (R09365, EC 2.1.1.13, 2.1.1.14). Catalysed by 5-methyltetrahydrofolate--homocysteine methyltransferase: metH; 5-methyltetrahydropteroyltriglutamate--homocysteine methyltransferase: metE.
L-Selenomethionine <=> Selenomethionyl-tRNA(Met). ATP + L-Selenomethionine + tRNA(Met) <=> AMP + Diphosphate + Selenomethionyl-tRNA(Met) (R04773, EC 6.1.1.10). Catalysed by methionyl-tRNA synthetase: metG (MTCTRI2_1032).
L-Selenocysteine <=> L-Selenocystathionine. O-Succinyl-L-homoserine + L-Selenocysteine <=> L-Selenocystathionine + Succinate (R04946, EC 2.5.1.48). Catalysed by cystathionine gamma-synthase: metB.
trans-3-Chloroacrylic acid <=> trans-3-Chloroallyl aldehyde. trans-3-Chloroallyl aldehyde + H2O <=> trans-3-Chloroacrylic acid + 2 H+ (R05237, EC 1.2.1.3). Catalysed by aldehyde dehydrogenase (NAD+): MTCTRI2_0151, MTCTRI2_0227, aldA.
trans-3-Chloroallyl aldehyde <=> trans-3-Chloro-2-propene-1-ol. trans-3-Chloro-2-propene-1-ol + NAD+ <=> trans-3-Chloroallyl aldehyde + NADH + H+ (R05233, EC 1.1.1.1). Catalysed by alcohol dehydrogenase: adh; S-(hydroxymethyl)glutathione dehydrogenase / alcohol dehydrogenase: adhB; alcohol dehydrogenase, propanol-preferring: adhA.
trans-3-Chloro-2-propene-1-ol <=> trans-1,3-Dichloropropene. trans-1,3-Dichloropropene + H2O <=> trans-3-Chloro-2-propene-1-ol + Hydrochloric acid (R05367, EC 3.8.1.5). Catalysed by haloalkane dehalogenase: MTCTRI2_1865, MTCTRI2_2331, dhaA (MTCTRI2_2627).
cis-3-Chloroacrylic acid <=> cis-3-Chloroallyl aldehyde. cis-3-Chloroallyl aldehyde + H2O <=> cis-3-Chloroacrylic acid + 2 H+ (R05238, EC 1.2.1.3). Catalysed by aldehyde dehydrogenase (NAD+): MTCTRI2_0151, MTCTRI2_0227, aldA.
cis-3-Chloroallyl aldehyde <=> cis-3-Chloro-2-propene-1-ol. cis-3-Chloro-2-propene-1-ol + NAD+ <=> cis-3-Chloroallyl aldehyde + NADH + H+ (R05234, EC 1.1.1.1). Catalysed by alcohol dehydrogenase: adh; S-(hydroxymethyl)glutathione dehydrogenase / alcohol dehydrogenase: adhB; alcohol dehydrogenase, propanol-preferring: adhA.
cis-3-Chloro-2-propene-1-ol <=> cis-1,3-Dichloropropene. cis-1,3-Dichloropropene + H2O <=> cis-3-Chloro-2-propene-1-ol + Hydrochloric acid (R05368, EC 3.8.1.5). Catalysed by haloalkane dehalogenase: MTCTRI2_1865, MTCTRI2_2331, dhaA.
Chloroacetic acid <=> Chloroacetaldehyde. Chloroacetaldehyde + NAD+ + H2O <=> Chloroacetic acid + NADH + H+ (R05286, EC 1.2.1.3). Catalysed by aldehyde dehydrogenase (NAD+): MTCTRI2_0151, MTCTRI2_0227, aldA.
2-Chloroethanol <=> 1,2-Dichloroethane. 1,2-Dichloroethane + H2O <=> 2-Chloroethanol + Hydrochloric acid (R05284, EC 3.8.1.5). Catalysed by haloalkane dehalogenase: MTCTRI2_1865, MTCTRI2_2331, dhaA.
cis-2-Chloro-4-carboxymethylenebut-2-en-1,4-olide <=> 2-Chloromaleylacetate. cis-2-Chloro-4-carboxymethylenebut-2-en-1,4-olide + H2O <=> 2-Chloromaleylacetate (R05511, EC 3.1.1.45). Catalysed by carboxymethylenebutenolidase: MTCTRI2_2092, MTCTRI2_2818.
Cobalt-precorrin 3 <=> Cobalt-precorrin 4. Cobalt-precorrin 3 + S-Adenosyl-L-methionine <=> Cobalt-precorrin 4 + S-Adenosyl-L-homocysteine (R05809, EC 2.1.1.131). Catalysed by precorrin-2 C20-methyltransferase / precorrin-3B C17-methyltransferase: cobI.
4-Fluoromuconolactone <=> 2-Maleylacetate. 4-Fluoromuconolactone + H2O <=> 2-Maleylacetate + Hydrofluoric acid (R08121, EC 3.1.1.45). Catalysed by carboxymethylenebutenolidase: MTCTRI2_2092, MTCTRI2_2818.
Linamarin <=> Acetone cyanohydrin. Linamarin + H2O <=> Acetone cyanohydrin + beta-D-Glucose (R10040, EC 3.2.1.21). Catalysed by beta-glucosidase: bglS.
Biotin sulfoxide <=> Biotin. Biotin sulfoxide + NADPH + H+ <=> Biotin + NADP+ + H2O (R10127, EC 1.-.-.-). Catalysed by biotin/methionine sulfoxide reductase: bisC (MTCTRI2_1479).
(S)-2-Aminobutanoate <=> 2-Oxobutanoate. (S)-2-Aminobutanoate + 2-Oxoglutarate <=> 2-Oxobutanoate + L-Glutamate (R10991, EC 2.6.1.42). Catalysed by branched-chain amino acid aminotransferase: ilvE.
(S)-2-Aminobutanoate <=> gamma-L-Glutamyl-L-2-aminobutyrate. ATP + L-Glutamate + (S)-2-Aminobutanoate <=> ADP + Orthophosphate + gamma-L-Glutamyl-L-2-aminobutyrate (R10993, EC 6.3.2.2). Catalysed by glutamate---cysteine ligase: gshA.
Triacylated phosphatidyl-myo-inositol tetramannoside <=> Triacylated phosphatidyl-myo-inositol pentamannoside. beta-D-Mannosylphosphodecaprenol + Triacylated phosphatidyl-myo-inositol tetramannoside <=> Decaprenol phosphate + Triacylated phosphatidyl-myo-inositol pentamannoside (R11997, EC 2.4.1.-). Catalysed by alpha-1,2-mannosyltransferase: pimE (MTCTRI2_1190).
Bilirubin <=> Biliverdin. Bilirubin + Oxidised coenzyme F420-(gamma-Glu)n <=> Biliverdin + Reduced coenzyme F420-(gamma-Glu)n (R12481, EC 1.3.98.-). Catalysed by F420H(2)-dependent biliverdin reductase: MTCTRI2_2112.
Daidzin <=> Daidzein. Daidzin + H2O <=> Daidzein + beta-D-Glucose (R13051, EC 3.2.1.21). Catalysed by beta-glucosidase: bglS.
1,3,4,6-Tetrachloro-1,4-cyclohexadiene + H2O <=> 2,4,5-Trichloro-2,5-cyclohexadiene-1-ol + Hydrochloric acid (R05369, EC 3.8.1.5). Catalysed by haloalkane dehalogenase: MTCTRI2_1865, MTCTRI2_2331, dhaA.
2,4,5-Trichloro-2,5-cyclohexadiene-1-ol + H2O <=> 2,5-Dichloro-2,5-cyclohexadiene-1,4-diol + Hydrochloric acid (R05370, EC 3.8.1.5). Catalysed by haloalkane dehalogenase: MTCTRI2_1865, MTCTRI2_2331, dhaA.

Other genes on the map
MTCTRI2_0779: hypothetical protein [K01822; EC 5.3.3.1]
atpB (MTCTRI2_1337): F0F1 ATP synthase subunit A [K02108]
atpF (MTCTRI2_1339): F0F1 ATP synthase subunit B [K02109]
atpH (MTCTRI2_1340): F0F1 ATP synthase subunit delta [K02109, K02113]
atpE (MTCTRI2_1338): F0F1 ATP synthase subunit C [K02110]
atpA (MTCTRI2_1341): F0F1 ATP synthase subunit alpha [K02111; EC 7.1.2.2, 7.2.2.1]
atpD (MTCTRI2_1343): F0F1 ATP synthase subunit beta [K02112; EC 7.1.2.2, 7.2.2.1]
atpC (MTCTRI2_1344): F0F1 ATP synthase subunit epsilon [K02114]
atpG (MTCTRI2_1342): F0F1 ATP synthase subunit gamma [K02115]
ctaD (MTCTRI2_3106): cytochrome C oxidase polypeptide I [K02274; EC 7.1.1.9]
ctaC (MTCTRI2_2235): transmembrane cytochrome C oxidase subunit II CtaC [K02275; EC 7.1.1.9]
ctaE (MTCTRI2_2228): cytochrome C oxidase subunit III [K02276; EC 7.1.1.9]
pbpB (MTCTRI2_2200): penicillin-binding membrane protein pbpB [K03587; EC 3.4.16.4]
ndhA (MTCTRI2_0395): membrane NADH dehydrogenase [K03885; EC 1.6.5.9]
MTCTRI2_1844: dehydrogenase [K03885; EC 1.6.5.9]
ndh (MTCTRI2_1886): NADH dehydrogenase [K03885; EC 1.6.5.9]
qcrC (MTCTRI2_2229): ubiquinol-cytochrome C reductase QcrC(cytochrome C subunit) [K03889; EC 7.1.1.8]
qcrA (MTCTRI2_2230): Rieske iron-sulfur protein QcrA [K03890; EC 7.1.1.8]
qcrB (MTCTRI2_2231): ubiquinol-cytochrome C reductase QcrB (cytochrome B subunit) [K03891; EC 7.1.1.8]
pbpA (MTCTRI2_0018): penicillin-binding protein PbpA [K05364]
dacB2 (MTCTRI2_2967): D-alanyl-D-alanine carboxypeptidase [K07258; EC 3.4.16.4]
dacB1 (MTCTRI2_3403): penicillin-binding protein DacB1 [K07258; EC 3.4.16.4]
MTCTRI2_3692: hypothetical protein [K07259; EC 3.4.16.4, 3.4.21.-]
MTCTRI2_3871: transmembrane protein [K13686; EC 2.4.2.46]
MTCTRI2_3884: transmembrane protein [K13687; EC 2.4.2.-]
MTCTRI2_1663: transmembrane protein [K14340; EC 2.4.1.-]
MTCTRI2_3377: acid phosphatase [K21302; EC 3.1.3.64]
MTCTRI2_3296: linoleoyl-CoA desaturase [K22769; EC 1.14.19.-]
MTCTRI2_3297: oxidoreductase [K22770]
MTCTRI2_2234: integral membrane protein [K27109; EC 7.1.1.9]

Modules complete in this genome
Valine/isoleucine biosynthesis, pyruvate => valine / 2-oxobutanoate => isoleucine (M00019)
Serine biosynthesis, glycerate-3P => serine (M00020)
Cysteine biosynthesis, serine => cysteine (M00021)
GABA (gamma-Aminobutyrate) shunt (M00027)
Fumarate reductase, prokaryotes (M00150)
C10-C20 isoprenoid biosynthesis, bacteria (M00364)
C10-C20 isoprenoid biosynthesis, archaea (M00365)
Histidine biosynthesis, PRPP => histidine (M00026)
Ornithine biosynthesis, glutamate => ornithine (M00028)
De novo purine biosynthesis, PRPP + glutamine => IMP (M00048)
Adenine ribonucleotide biosynthesis, IMP => ADP,ATP (M00049)
Guanine ribonucleotide biosynthesis, IMP => GDP,GTP (M00050)
Pyrimidine ribonucleotide biosynthesis, UMP => UDP/UTP,CDP/CTP (M00052)
Deoxyribonucleotide biosynthesis, ADP/GDP/CDP/UDP => dATP/dGTP/dCTP/dUTP (M00053)
beta-Oxidation, acyl-CoA synthesis (M00086)
NADH:quinone oxidoreductase, prokaryotes (M00144)
Succinate dehydrogenase, prokaryotes (M00149)
Citrate cycle, first carbon oxidation, oxaloacetate => 2-oxoglutarate (M00010)
Citrate cycle, second carbon oxidation, 2-oxoglutarate => oxaloacetate (M00011)
Glyoxylate cycle (M00012)
Glycolysis, core module involving three-carbon compounds (M00002)
Gluconeogenesis, oxaloacetate => fructose-6P (M00003)
Pentose phosphate pathway (Pentose phosphate cycle) (M00004)
PRPP biosynthesis, ribose-5P => PRPP (M00005)
Pentose phosphate pathway, oxidative phase, glucose-6P => ribulose-5P (M00006)
Glycolysis (Embden-Meyerhof pathway), glucose => pyruvate (M00001)
NAD biosynthesis, aspartate => quinolinate => NAD (M00115)
Pantothenate biosynthesis, valine/L-aspartate => pantothenate (M00119)
Pentose phosphate pathway, non-oxidative phase, fructose-6P => ribose-5P (M00007)
Citrate cycle (TCA cycle, Krebs cycle) (M00009)
Proline biosynthesis, glutamate => proline (M00015)
Lysine biosynthesis, succinyl-DAP pathway, aspartate => lysine (M00016)
Methionine biosynthesis, aspartate => homoserine => methionine (M00017)
Threonine biosynthesis, aspartate => homoserine => threonine (M00018)
Coenzyme A biosynthesis, pantothenate => CoA (M00120)
Cobalamin biosynthesis, cobyrinate a,c-diamide => cobalamin (M00122)
Biotin biosynthesis, pimeloyl-ACP/CoA => biotin (M00123)
Acylglycerol degradation (M00098)
Propanoyl-CoA metabolism, propanoyl-CoA => succinyl-CoA (M00741)
Assimilatory sulfate reduction, sulfate => H2S (M00176)
Cytochrome bc1 complex respiratory unit (M00151)
Cytochrome c oxidase, prokaryotes (M00155)
UDP-Glc biosynthesis, Glc => UDP-Glc (M00549)
Glycine cleavage system (M00621)
UDP-Gal biosynthesis, Gal => UDP-Gal (M00554)
Dissimilatory nitrate reduction, nitrate => ammonia (M00530)
Isoleucine biosynthesis, threonine => 2-oxobutanoate => isoleucine (M00570)
F-type ATPase, prokaryotes and chloroplasts (M00157)
Phosphate acetyltransferase-acetate kinase pathway, acetyl-CoA => acetate (M00579)
Leucine biosynthesis, 2-oxoisovalerate => 2-oxoisocaproate (M00432)
Fatty acid biosynthesis, initiation (M00082)
Fatty acid biosynthesis, elongation (M00083)
Pyruvate oxidation, pyruvate => acetyl-CoA (M00307)
beta-Oxidation (M00087)
Phosphatidylethanolamine (PE) biosynthesis, PA => PS => PE (M00093)
Arginine biosynthesis, ornithine => arginine (M00844)
Siroheme biosynthesis, glutamyl-tRNA => siroheme (M00846)
dTDP-L-Rha biosynthesis, Glc-1P => dTDP-L-Rha (M00793)
Glycogen biosynthesis, glucose-1P => glycogen/starch (M00854)
Lipoic acid biosynthesis, plants and bacteria, octanoyl-ACP => dihydrolipoyl-E2/H (M00881)
Pyrimidine deoxyribonucleotide biosynthesis, UDP => dTTP (M00938)
Proline degradation, proline => glutamate (M00970)
Proline metabolism (M00972)
Heme biosynthesis, bacteria, glutamyl-tRNA => coproporphyrin III => heme (M00926)
UDP-GlcNAc biosynthesis, prokaryotes, Fru-6P => UDP-GlcNAc (M00909)
Pyridoxal phosphate biosynthesis, R5P + glyceraldehyde-3P + glutamine => pyridoxal-P (M00916)
UDP-MurNAc biosynthesis, Fru-6P => UDP-MurNAc (M00995)
GDP-L-Fuc biosynthesis, GDP-Man => GDP-L-Fuc (M01016)
Ergothioneine biosynthesis, bacteria, histidine => ergothioneine (M01062)
Ornithine-ammonia cycle (M00978)
Galactofuranan biosynthesis, decaprenyl phosphate + UDP-GlcNAc (+ dTDP-Rha/UDP-Galf) => GL-5 (M00888)
Mycolic acid biosynthesis, meromycolic acid + alpha-carboxyacyl-CoA + trehalose => TMM => TDM/mAGP/GMM (M00887)
UDP-Galf biosynthesis, UDP-Glc => UDP-Galf (M01004)
Meromycolic acid biosynthesis, initiation and elongation FAS II (KasA) (M00885)
Methylcitrate cycle (M00982)
GDP-Man biosynthesis, Fru-6P => GDP-Man (M01000)
GDP-D-Rha biosynthesis, GDP-Man => GDP-D-Rha (M01018)
Meromycolic acid biosynthesis, initiation and elongation FAS II (KasA and KasB) (M00886)
